# Lysosomal acid lipase/cholesteryl ester hydrolase (gene LIPA, UniProt P38571, HMDBP00227, locus 10q23.2-q23.3); also called Acid cholesteryl ester hydrolase, Cholesteryl esterase, LAL, Lipase A, Sterol esterase (part 11 of 26)

Organism: Homo sapiens

## Associated metabolites
TG(14:1(9Z)/18:4(6Z,9Z,12Z,15Z)/18:1(11Z)); TG(14:1(9Z)/18:4(6Z,9Z,12Z,15Z)/18:1(9Z)); TG(14:1(9Z)/18:4(6Z,9Z,12Z,15Z)/20:1(11Z)); TG(14:1(9Z)/18:4(6Z,9Z,12Z,15Z)/20:3(5Z,8Z,11Z)); TG(14:1(9Z)/18:4(6Z,9Z,12Z,15Z)/22:1(13Z)); TG(14:1(9Z)/18:4(6Z,9Z,12Z,15Z)/24:1(15Z)); TG(14:1(9Z)/18:4(6Z,9Z,12Z,15Z)/18:2(9Z,12Z)); TG(14:1(9Z)/18:4(6Z,9Z,12Z,15Z)/18:3(6Z,9Z,12Z)); TG(14:1(9Z)/18:4(6Z,9Z,12Z,15Z)/20:2n6); TG(14:1(9Z)/18:4(6Z,9Z,12Z,15Z)/20:3n6); TG(14:1(9Z)/18:4(6Z,9Z,12Z,15Z)/20:4(5Z,8Z,11Z,14Z)); TG(14:1(9Z)/18:4(6Z,9Z,12Z,15Z)/22:2(13Z,16Z)); TG(14:1(9Z)/18:4(6Z,9Z,12Z,15Z)/22:4(7Z,10Z,13Z,16Z)); TG(14:1(9Z)/18:4(6Z,9Z,12Z,15Z)/22:5(4Z,7Z,10Z,13Z,16Z)); TG(14:1(9Z)/18:4(6Z,9Z,12Z,15Z)/18:3(9Z,12Z,15Z)); TG(14:1(9Z)/18:4(6Z,9Z,12Z,15Z)/18:4(6Z,9Z,12Z,15Z)); TG(14:1(9Z)/18:4(6Z,9Z,12Z,15Z)/20:4(8Z,11Z,14Z,17Z)); TG(14:1(9Z)/18:4(6Z,9Z,12Z,15Z)/20:5(5Z,8Z,11Z,14Z,17Z)); TG(14:1(9Z)/18:4(6Z,9Z,12Z,15Z)/22:5(7Z,10Z,13Z,16Z,19Z)); TG(14:1(9Z)/18:4(6Z,9Z,12Z,15Z)/22:6(4Z,7Z,10Z,13Z,16Z,19Z)); TG(14:1(9Z)/18:4(6Z,9Z,12Z,15Z)/O-18:0); TG(14:1(9Z)/20:4(8Z,11Z,14Z,17Z)/14:1(9Z)); TG(14:1(9Z)/20:4(8Z,11Z,14Z,17Z)/16:1(9Z)); TG(14:1(9Z)/20:4(8Z,11Z,14Z,17Z)/18:1(11Z)); TG(14:1(9Z)/20:4(8Z,11Z,14Z,17Z)/18:1(9Z)); TG(14:1(9Z)/20:4(8Z,11Z,14Z,17Z)/20:1(11Z)); TG(14:1(9Z)/20:4(8Z,11Z,14Z,17Z)/20:3(5Z,8Z,11Z)); TG(14:1(9Z)/20:4(8Z,11Z,14Z,17Z)/22:1(13Z)); TG(14:1(9Z)/20:4(8Z,11Z,14Z,17Z)/24:1(15Z)); TG(14:1(9Z)/20:4(8Z,11Z,14Z,17Z)/18:2(9Z,12Z)); TG(14:1(9Z)/20:4(8Z,11Z,14Z,17Z)/18:3(6Z,9Z,12Z)); TG(14:1(9Z)/20:4(8Z,11Z,14Z,17Z)/20:2n6); TG(14:1(9Z)/20:4(8Z,11Z,14Z,17Z)/20:3n6); TG(14:1(9Z)/20:4(8Z,11Z,14Z,17Z)/20:4(5Z,8Z,11Z,14Z)); TG(14:1(9Z)/20:4(8Z,11Z,14Z,17Z)/22:2(13Z,16Z)); TG(14:1(9Z)/20:4(8Z,11Z,14Z,17Z)/22:4(7Z,10Z,13Z,16Z)); TG(14:1(9Z)/20:4(8Z,11Z,14Z,17Z)/22:5(4Z,7Z,10Z,13Z,16Z)); TG(14:1(9Z)/20:4(8Z,11Z,14Z,17Z)/18:3(9Z,12Z,15Z)); TG(14:1(9Z)/20:4(8Z,11Z,14Z,17Z)/18:4(6Z,9Z,12Z,15Z)); TG(14:1(9Z)/20:4(8Z,11Z,14Z,17Z)/20:4(8Z,11Z,14Z,17Z)); TG(14:1(9Z)/20:4(8Z,11Z,14Z,17Z)/20:5(5Z,8Z,11Z,14Z,17Z)); TG(14:1(9Z)/20:4(8Z,11Z,14Z,17Z)/22:5(7Z,10Z,13Z,16Z,19Z)); TG(14:1(9Z)/20:4(8Z,11Z,14Z,17Z)/22:6(4Z,7Z,10Z,13Z,16Z,19Z)); TG(14:1(9Z)/20:4(8Z,11Z,14Z,17Z)/O-18:0); TG(14:1(9Z)/20:5(5Z,8Z,11Z,14Z,17Z)/14:1(9Z)); TG(14:1(9Z)/20:5(5Z,8Z,11Z,14Z,17Z)/16:1(9Z)); TG(14:1(9Z)/20:5(5Z,8Z,11Z,14Z,17Z)/18:1(11Z)); TG(14:1(9Z)/20:5(5Z,8Z,11Z,14Z,17Z)/18:1(9Z)); TG(14:1(9Z)/20:5(5Z,8Z,11Z,14Z,17Z)/20:1(11Z)); TG(14:1(9Z)/20:5(5Z,8Z,11Z,14Z,17Z)/20:3(5Z,8Z,11Z)); TG(14:1(9Z)/20:5(5Z,8Z,11Z,14Z,17Z)/22:1(13Z)); TG(14:1(9Z)/20:5(5Z,8Z,11Z,14Z,17Z)/24:1(15Z)); TG(14:1(9Z)/20:5(5Z,8Z,11Z,14Z,17Z)/18:2(9Z,12Z)); TG(14:1(9Z)/20:5(5Z,8Z,11Z,14Z,17Z)/18:3(6Z,9Z,12Z)); TG(14:1(9Z)/20:5(5Z,8Z,11Z,14Z,17Z)/20:2n6); TG(14:1(9Z)/20:5(5Z,8Z,11Z,14Z,17Z)/20:3n6); TG(14:1(9Z)/20:5(5Z,8Z,11Z,14Z,17Z)/20:4(5Z,8Z,11Z,14Z)); TG(14:1(9Z)/20:5(5Z,8Z,11Z,14Z,17Z)/22:2(13Z,16Z)); TG(14:1(9Z)/20:5(5Z,8Z,11Z,14Z,17Z)/22:4(7Z,10Z,13Z,16Z)); TG(14:1(9Z)/20:5(5Z,8Z,11Z,14Z,17Z)/22:5(4Z,7Z,10Z,13Z,16Z)); TG(14:1(9Z)/20:5(5Z,8Z,11Z,14Z,17Z)/18:3(9Z,12Z,15Z)); TG(14:1(9Z)/20:5(5Z,8Z,11Z,14Z,17Z)/18:4(6Z,9Z,12Z,15Z)); TG(14:1(9Z)/20:5(5Z,8Z,11Z,14Z,17Z)/20:4(8Z,11Z,14Z,17Z)); TG(14:1(9Z)/20:5(5Z,8Z,11Z,14Z,17Z)/20:5(5Z,8Z,11Z,14Z,17Z)); TG(14:1(9Z)/20:5(5Z,8Z,11Z,14Z,17Z)/22:5(7Z,10Z,13Z,16Z,19Z)); TG(14:1(9Z)/20:5(5Z,8Z,11Z,14Z,17Z)/22:6(4Z,7Z,10Z,13Z,16Z,19Z)); TG(14:1(9Z)/20:5(5Z,8Z,11Z,14Z,17Z)/O-18:0); TG(14:1(9Z)/22:5(7Z,10Z,13Z,16Z,19Z)/14:1(9Z)); TG(14:1(9Z)/22:5(7Z,10Z,13Z,16Z,19Z)/16:1(9Z)); TG(14:1(9Z)/22:5(7Z,10Z,13Z,16Z,19Z)/18:1(11Z)); TG(14:1(9Z)/22:5(7Z,10Z,13Z,16Z,19Z)/18:1(9Z)); TG(14:1(9Z)/22:5(7Z,10Z,13Z,16Z,19Z)/20:1(11Z)); TG(14:1(9Z)/22:5(7Z,10Z,13Z,16Z,19Z)/20:3(5Z,8Z,11Z)); TG(14:1(9Z)/22:5(7Z,10Z,13Z,16Z,19Z)/22:1(13Z)); TG(14:1(9Z)/22:5(7Z,10Z,13Z,16Z,19Z)/24:1(15Z)); TG(14:1(9Z)/22:5(7Z,10Z,13Z,16Z,19Z)/18:2(9Z,12Z)); TG(14:1(9Z)/22:5(7Z,10Z,13Z,16Z,19Z)/18:3(6Z,9Z,12Z)); TG(14:1(9Z)/22:5(7Z,10Z,13Z,16Z,19Z)/20:2n6); TG(14:1(9Z)/22:5(7Z,10Z,13Z,16Z,19Z)/20:3n6); TG(14:1(9Z)/22:5(7Z,10Z,13Z,16Z,19Z)/20:4(5Z,8Z,11Z,14Z)); TG(14:1(9Z)/22:5(7Z,10Z,13Z,16Z,19Z)/22:2(13Z,16Z)); TG(14:1(9Z)/22:5(7Z,10Z,13Z,16Z,19Z)/22:4(7Z,10Z,13Z,16Z)); TG(14:1(9Z)/22:5(7Z,10Z,13Z,16Z,19Z)/22:5(4Z,7Z,10Z,13Z,16Z)); TG(14:1(9Z)/22:5(7Z,10Z,13Z,16Z,19Z)/18:3(9Z,12Z,15Z)); TG(14:1(9Z)/22:5(7Z,10Z,13Z,16Z,19Z)/18:4(6Z,9Z,12Z,15Z)); TG(14:1(9Z)/22:5(7Z,10Z,13Z,16Z,19Z)/20:4(8Z,11Z,14Z,17Z)); TG(14:1(9Z)/22:5(7Z,10Z,13Z,16Z,19Z)/20:5(5Z,8Z,11Z,14Z,17Z)); TG(14:1(9Z)/22:5(7Z,10Z,13Z,16Z,19Z)/22:5(7Z,10Z,13Z,16Z,19Z)); TG(14:1(9Z)/22:5(7Z,10Z,13Z,16Z,19Z)/22:6(4Z,7Z,10Z,13Z,16Z,19Z)); TG(14:1(9Z)/22:5(7Z,10Z,13Z,16Z,19Z)/O-18:0); TG(14:1(9Z)/22:6(4Z,7Z,10Z,13Z,16Z,19Z)/14:1(9Z)); TG(14:1(9Z)/22:6(4Z,7Z,10Z,13Z,16Z,19Z)/16:1(9Z)); TG(14:1(9Z)/22:6(4Z,7Z,10Z,13Z,16Z,19Z)/18:1(11Z)); TG(14:1(9Z)/22:6(4Z,7Z,10Z,13Z,16Z,19Z)/18:1(9Z)); TG(14:1(9Z)/22:6(4Z,7Z,10Z,13Z,16Z,19Z)/20:1(11Z)); TG(14:1(9Z)/22:6(4Z,7Z,10Z,13Z,16Z,19Z)/20:3(5Z,8Z,11Z)); TG(14:1(9Z)/22:6(4Z,7Z,10Z,13Z,16Z,19Z)/22:1(13Z)); TG(14:1(9Z)/22:6(4Z,7Z,10Z,13Z,16Z,19Z)/24:1(15Z)); TG(14:1(9Z)/22:6(4Z,7Z,10Z,13Z,16Z,19Z)/18:2(9Z,12Z)); TG(14:1(9Z)/22:6(4Z,7Z,10Z,13Z,16Z,19Z)/18:3(6Z,9Z,12Z)); TG(14:1(9Z)/22:6(4Z,7Z,10Z,13Z,16Z,19Z)/20:2n6); TG(14:1(9Z)/22:6(4Z,7Z,10Z,13Z,16Z,19Z)/20:3n6); TG(14:1(9Z)/22:6(4Z,7Z,10Z,13Z,16Z,19Z)/20:4(5Z,8Z,11Z,14Z)); TG(14:1(9Z)/22:6(4Z,7Z,10Z,13Z,16Z,19Z)/22:2(13Z,16Z)); TG(14:1(9Z)/22:6(4Z,7Z,10Z,13Z,16Z,19Z)/22:4(7Z,10Z,13Z,16Z)); TG(14:1(9Z)/22:6(4Z,7Z,10Z,13Z,16Z,19Z)/22:5(4Z,7Z,10Z,13Z,16Z)); TG(14:1(9Z)/22:6(4Z,7Z,10Z,13Z,16Z,19Z)/18:3(9Z,12Z,15Z)); TG(14:1(9Z)/22:6(4Z,7Z,10Z,13Z,16Z,19Z)/18:4(6Z,9Z,12Z,15Z)); TG(14:1(9Z)/22:6(4Z,7Z,10Z,13Z,16Z,19Z)/20:4(8Z,11Z,14Z,17Z)); TG(14:1(9Z)/22:6(4Z,7Z,10Z,13Z,16Z,19Z)/20:5(5Z,8Z,11Z,14Z,17Z)); TG(14:1(9Z)/22:6(4Z,7Z,10Z,13Z,16Z,19Z)/22:5(7Z,10Z,13Z,16Z,19Z)); TG(14:1(9Z)/22:6(4Z,7Z,10Z,13Z,16Z,19Z)/22:6(4Z,7Z,10Z,13Z,16Z,19Z)); TG(14:1(9Z)/22:6(4Z,7Z,10Z,13Z,16Z,19Z)/O-18:0); TG(14:1(9Z)/O-18:0/14:1(9Z)); TG(14:1(9Z)/O-18:0/16:1(9Z)); TG(14:1(9Z)/O-18:0/18:1(11Z)); TG(14:1(9Z)/O-18:0/18:1(9Z)); TG(14:1(9Z)/O-18:0/20:1(11Z)); TG(14:1(9Z)/O-18:0/20:3(5Z,8Z,11Z)); TG(14:1(9Z)/O-18:0/22:1(13Z)); TG(14:1(9Z)/O-18:0/24:1(15Z)); TG(14:1(9Z)/O-18:0/18:2(9Z,12Z)); TG(14:1(9Z)/O-18:0/18:3(6Z,9Z,12Z)); TG(14:1(9Z)/O-18:0/20:2n6); TG(14:1(9Z)/O-18:0/20:3n6); TG(14:1(9Z)/O-18:0/20:4(5Z,8Z,11Z,14Z)); TG(14:1(9Z)/O-18:0/22:2(13Z,16Z)); TG(14:1(9Z)/O-18:0/22:4(7Z,10Z,13Z,16Z)); TG(14:1(9Z)/O-18:0/22:5(4Z,7Z,10Z,13Z,16Z)); TG(14:1(9Z)/O-18:0/18:3(9Z,12Z,15Z)); TG(14:1(9Z)/O-18:0/18:4(6Z,9Z,12Z,15Z)); TG(14:1(9Z)/O-18:0/20:4(8Z,11Z,14Z,17Z)); TG(14:1(9Z)/O-18:0/20:5(5Z,8Z,11Z,14Z,17Z)); TG(14:1(9Z)/O-18:0/22:5(7Z,10Z,13Z,16Z,19Z)); TG(14:1(9Z)/O-18:0/22:6(4Z,7Z,10Z,13Z,16Z,19Z)); TG(16:1(9Z)/14:0/20:1(11Z)); TG(16:1(9Z)/14:0/20:3(5Z,8Z,11Z)); TG(16:1(9Z)/14:0/22:1(13Z)); TG(16:1(9Z)/14:0/24:1(15Z)); TG(16:1(9Z)/14:0/18:3(6Z,9Z,12Z)); TG(16:1(9Z)/14:0/20:2n6); TG(16:1(9Z)/14:0/20:3n6); TG(16:1(9Z)/14:0/20:4(5Z,8Z,11Z,14Z)); TG(16:1(9Z)/14:0/22:2(13Z,16Z)); TG(16:1(9Z)/14:0/22:4(7Z,10Z,13Z,16Z)); TG(16:1(9Z)/14:0/22:5(4Z,7Z,10Z,13Z,16Z)); TG(16:1(9Z)/14:0/18:3(9Z,12Z,15Z)); TG(16:1(9Z)/14:0/18:4(6Z,9Z,12Z,15Z)); TG(16:1(9Z)/14:0/20:4(8Z,11Z,14Z,17Z)); TG(16:1(9Z)/14:0/20:5(5Z,8Z,11Z,14Z,17Z)); TG(16:1(9Z)/14:0/22:5(7Z,10Z,13Z,16Z,19Z)); TG(16:1(9Z)/14:0/22:6(4Z,7Z,10Z,13Z,16Z,19Z)); TG(16:1(9Z)/14:0/O-18:0); TG(16:1(9Z)/15:0/16:1(9Z)); TG(16:1(9Z)/15:0/18:1(11Z)); TG(16:1(9Z)/15:0/18:1(9Z)); TG(16:1(9Z)/15:0/20:1(11Z)); TG(16:1(9Z)/15:0/20:3(5Z,8Z,11Z)); TG(16:1(9Z)/15:0/22:1(13Z)); TG(16:1(9Z)/15:0/24:1(15Z)); TG(16:1(9Z)/15:0/18:2(9Z,12Z)); TG(16:1(9Z)/15:0/18:3(6Z,9Z,12Z)); TG(16:1(9Z)/15:0/20:2n6); TG(16:1(9Z)/15:0/20:3n6); TG(16:1(9Z)/15:0/20:4(5Z,8Z,11Z,14Z)); TG(16:1(9Z)/15:0/22:2(13Z,16Z)); TG(16:1(9Z)/15:0/22:4(7Z,10Z,13Z,16Z)); TG(16:1(9Z)/15:0/22:5(4Z,7Z,10Z,13Z,16Z)); TG(16:1(9Z)/15:0/18:3(9Z,12Z,15Z)); TG(16:1(9Z)/15:0/18:4(6Z,9Z,12Z,15Z)); TG(16:1(9Z)/15:0/20:4(8Z,11Z,14Z,17Z)); TG(16:1(9Z)/15:0/20:5(5Z,8Z,11Z,14Z,17Z)); TG(16:1(9Z)/15:0/22:5(7Z,10Z,13Z,16Z,19Z)); TG(16:1(9Z)/15:0/22:6(4Z,7Z,10Z,13Z,16Z,19Z)); TG(16:1(9Z)/15:0/O-18:0); TG(16:1(9Z)/16:0/16:1(9Z)); TG(16:1(9Z)/16:0/18:1(9Z)); TG(16:1(9Z)/16:0/20:1(11Z)); TG(16:1(9Z)/16:0/20:3(5Z,8Z,11Z)); TG(16:1(9Z)/16:0/22:1(13Z)); TG(16:1(9Z)/16:0/24:1(15Z)); TG(16:1(9Z)/16:0/18:2(9Z,12Z)); TG(16:1(9Z)/16:0/18:3(6Z,9Z,12Z)); TG(16:1(9Z)/16:0/20:2n6); TG(16:1(9Z)/16:0/20:3n6); TG(16:1(9Z)/16:0/20:4(5Z,8Z,11Z,14Z)); TG(16:1(9Z)/16:0/22:2(13Z,16Z)); TG(16:1(9Z)/16:0/22:4(7Z,10Z,13Z,16Z)); TG(16:1(9Z)/16:0/22:5(4Z,7Z,10Z,13Z,16Z)); TG(16:1(9Z)/16:0/18:4(6Z,9Z,12Z,15Z)); TG(16:1(9Z)/16:0/20:4(8Z,11Z,14Z,17Z)); TG(16:1(9Z)/16:0/20:5(5Z,8Z,11Z,14Z,17Z)); TG(16:1(9Z)/16:0/22:5(7Z,10Z,13Z,16Z,19Z)); TG(16:1(9Z)/16:0/22:6(4Z,7Z,10Z,13Z,16Z,19Z)); TG(16:1(9Z)/16:0/O-18:0); TG(16:1(9Z)/18:0/16:1(9Z)); TG(16:1(9Z)/18:0/20:3(5Z,8Z,11Z)); TG(16:1(9Z)/18:0/22:1(13Z)); TG(16:1(9Z)/18:0/24:1(15Z)); TG(16:1(9Z)/18:0/18:3(6Z,9Z,12Z)); TG(16:1(9Z)/18:0/20:2n6); TG(16:1(9Z)/18:0/20:3n6); TG(16:1(9Z)/18:0/22:2(13Z,16Z)); TG(16:1(9Z)/18:0/22:4(7Z,10Z,13Z,16Z)); TG(16:1(9Z)/18:0/22:5(4Z,7Z,10Z,13Z,16Z)); TG(16:1(9Z)/18:0/18:3(9Z,12Z,15Z)); TG(16:1(9Z)/18:0/18:4(6Z,9Z,12Z,15Z)); TG(16:1(9Z)/18:0/20:4(8Z,11Z,14Z,17Z)); TG(16:1(9Z)/18:0/20:5(5Z,8Z,11Z,14Z,17Z)); TG(16:1(9Z)/18:0/22:5(7Z,10Z,13Z,16Z,19Z)); TG(16:1(9Z)/18:0/22:6(4Z,7Z,10Z,13Z,16Z,19Z)); TG(16:1(9Z)/18:0/O-18:0); TG(16:1(9Z)/20:0/16:1(9Z)); TG(16:1(9Z)/20:0/18:1(11Z)); TG(16:1(9Z)/20:0/18:1(9Z)); TG(16:1(9Z)/20:0/20:3(5Z,8Z,11Z)); TG(16:1(9Z)/20:0/22:1(13Z)); TG(16:1(9Z)/20:0/24:1(15Z)); TG(16:1(9Z)/20:0/18:2(9Z,12Z)); TG(16:1(9Z)/20:0/18:3(6Z,9Z,12Z)); TG(16:1(9Z)/20:0/20:2n6); TG(16:1(9Z)/20:0/20:3n6); TG(16:1(9Z)/20:0/22:2(13Z,16Z)); TG(16:1(9Z)/20:0/22:4(7Z,10Z,13Z,16Z)); TG(16:1(9Z)/20:0/22:5(4Z,7Z,10Z,13Z,16Z)); TG(16:1(9Z)/20:0/18:3(9Z,12Z,15Z)); TG(16:1(9Z)/20:0/18:4(6Z,9Z,12Z,15Z)); TG(16:1(9Z)/20:0/20:4(8Z,11Z,14Z,17Z)); TG(16:1(9Z)/20:0/20:5(5Z,8Z,11Z,14Z,17Z)); TG(16:1(9Z)/20:0/22:5(7Z,10Z,13Z,16Z,19Z)); TG(16:1(9Z)/20:0/22:6(4Z,7Z,10Z,13Z,16Z,19Z)); TG(16:1(9Z)/20:0/O-18:0); TG(16:1(9Z)/22:0/16:1(9Z)); TG(16:1(9Z)/22:0/18:1(11Z)); TG(16:1(9Z)/22:0/18:1(9Z)); TG(16:1(9Z)/22:0/20:1(11Z)); TG(16:1(9Z)/22:0/20:3(5Z,8Z,11Z)); TG(16:1(9Z)/22:0/22:1(13Z)); TG(16:1(9Z)/22:0/24:1(15Z)); TG(16:1(9Z)/22:0/18:2(9Z,12Z)); TG(16:1(9Z)/22:0/18:3(6Z,9Z,12Z)); TG(16:1(9Z)/22:0/20:2n6); TG(16:1(9Z)/22:0/20:3n6); TG(16:1(9Z)/22:0/20:4(5Z,8Z,11Z,14Z)); TG(16:1(9Z)/22:0/22:2(13Z,16Z)); TG(16:1(9Z)/22:0/22:4(7Z,10Z,13Z,16Z)); TG(16:1(9Z)/22:0/22:5(4Z,7Z,10Z,13Z,16Z)); TG(16:1(9Z)/22:0/18:3(9Z,12Z,15Z)); TG(16:1(9Z)/22:0/18:4(6Z,9Z,12Z,15Z)); TG(16:1(9Z)/22:0/20:4(8Z,11Z,14Z,17Z)); TG(16:1(9Z)/22:0/20:5(5Z,8Z,11Z,14Z,17Z)); TG(16:1(9Z)/22:0/22:5(7Z,10Z,13Z,16Z,19Z)); TG(16:1(9Z)/22:0/22:6(4Z,7Z,10Z,13Z,16Z,19Z)); TG(16:1(9Z)/22:0/O-18:0); TG(16:1(9Z)/24:0/16:1(9Z)); TG(16:1(9Z)/24:0/18:1(11Z)); TG(16:1(9Z)/24:0/18:1(9Z)); TG(16:1(9Z)/24:0/20:1(11Z)); TG(16:1(9Z)/24:0/20:3(5Z,8Z,11Z)); TG(16:1(9Z)/24:0/22:1(13Z)); TG(16:1(9Z)/24:0/24:1(15Z)); TG(16:1(9Z)/24:0/18:2(9Z,12Z)); TG(16:1(9Z)/24:0/18:3(6Z,9Z,12Z)); TG(16:1(9Z)/24:0/20:2n6); TG(16:1(9Z)/24:0/20:3n6); TG(16:1(9Z)/24:0/20:4(5Z,8Z,11Z,14Z)); TG(16:1(9Z)/24:0/22:2(13Z,16Z)); TG(16:1(9Z)/24:0/22:4(7Z,10Z,13Z,16Z)); TG(16:1(9Z)/24:0/22:5(4Z,7Z,10Z,13Z,16Z)); TG(16:1(9Z)/24:0/18:3(9Z,12Z,15Z)); TG(16:1(9Z)/24:0/18:4(6Z,9Z,12Z,15Z)); TG(16:1(9Z)/24:0/20:4(8Z,11Z,14Z,17Z)); TG(16:1(9Z)/24:0/20:5(5Z,8Z,11Z,14Z,17Z)); TG(16:1(9Z)/24:0/22:5(7Z,10Z,13Z,16Z,19Z)); TG(16:1(9Z)/24:0/22:6(4Z,7Z,10Z,13Z,16Z,19Z)); TG(16:1(9Z)/24:0/O-18:0); TG(16:1(9Z)/14:1(9Z)/16:1(9Z)); TG(16:1(9Z)/14:1(9Z)/18:1(11Z)); TG(16:1(9Z)/14:1(9Z)/18:1(9Z)); TG(16:1(9Z)/14:1(9Z)/20:1(11Z)); TG(16:1(9Z)/14:1(9Z)/20:3(5Z,8Z,11Z)); TG(16:1(9Z)/14:1(9Z)/22:1(13Z)); TG(16:1(9Z)/14:1(9Z)/24:1(15Z)); TG(16:1(9Z)/14:1(9Z)/18:2(9Z,12Z)); TG(16:1(9Z)/14:1(9Z)/18:3(6Z,9Z,12Z)); TG(16:1(9Z)/14:1(9Z)/20:2n6); TG(16:1(9Z)/14:1(9Z)/20:3n6); TG(16:1(9Z)/14:1(9Z)/20:4(5Z,8Z,11Z,14Z)); TG(16:1(9Z)/14:1(9Z)/22:2(13Z,16Z)); TG(16:1(9Z)/14:1(9Z)/22:4(7Z,10Z,13Z,16Z)); TG(16:1(9Z)/14:1(9Z)/22:5(4Z,7Z,10Z,13Z,16Z)); TG(16:1(9Z)/14:1(9Z)/18:3(9Z,12Z,15Z)); TG(16:1(9Z)/14:1(9Z)/18:4(6Z,9Z,12Z,15Z)); TG(16:1(9Z)/14:1(9Z)/20:4(8Z,11Z,14Z,17Z)); TG(16:1(9Z)/14:1(9Z)/20:5(5Z,8Z,11Z,14Z,17Z)); TG(16:1(9Z)/14:1(9Z)/22:5(7Z,10Z,13Z,16Z,19Z)); TG(16:1(9Z)/14:1(9Z)/22:6(4Z,7Z,10Z,13Z,16Z,19Z)); TG(16:1(9Z)/14:1(9Z)/O-18:0); TG(16:1(9Z)/16:1(9Z)/18:1(11Z)); TG(16:1(9Z)/16:1(9Z)/20:3(5Z,8Z,11Z)); TG(16:1(9Z)/16:1(9Z)/22:1(13Z)); TG(16:1(9Z)/16:1(9Z)/24:1(15Z)); TG(16:1(9Z)/16:1(9Z)/18:3(6Z,9Z,12Z)); TG(16:1(9Z)/16:1(9Z)/20:2n6); TG(16:1(9Z)/16:1(9Z)/20:3n6); TG(16:1(9Z)/16:1(9Z)/22:2(13Z,16Z)); TG(16:1(9Z)/16:1(9Z)/22:4(7Z,10Z,13Z,16Z)); TG(16:1(9Z)/16:1(9Z)/22:5(4Z,7Z,10Z,13Z,16Z)); TG(16:1(9Z)/16:1(9Z)/18:3(9Z,12Z,15Z)); TG(16:1(9Z)/16:1(9Z)/18:4(6Z,9Z,12Z,15Z)); TG(16:1(9Z)/16:1(9Z)/20:4(8Z,11Z,14Z,17Z)); TG(16:1(9Z)/16:1(9Z)/20:5(5Z,8Z,11Z,14Z,17Z)); TG(16:1(9Z)/16:1(9Z)/22:5(7Z,10Z,13Z,16Z,19Z)); TG(16:1(9Z)/16:1(9Z)/22:6(4Z,7Z,10Z,13Z,16Z,19Z)); TG(16:1(9Z)/16:1(9Z)/O-18:0); TG(16:1(9Z)/18:1(11Z)/16:1(9Z)); TG(16:1(9Z)/18:1(11Z)/18:1(11Z)); TG(16:1(9Z)/18:1(11Z)/18:1(9Z)); TG(16:1(9Z)/18:1(11Z)/20:1(11Z)); TG(16:1(9Z)/18:1(11Z)/20:3(5Z,8Z,11Z)); TG(16:1(9Z)/18:1(11Z)/22:1(13Z)); TG(16:1(9Z)/18:1(11Z)/24:1(15Z)); TG(16:1(9Z)/18:1(11Z)/18:2(9Z,12Z)); TG(16:1(9Z)/18:1(11Z)/18:3(6Z,9Z,12Z)); TG(16:1(9Z)/18:1(11Z)/20:2n6); TG(16:1(9Z)/18:1(11Z)/20:3n6); TG(16:1(9Z)/18:1(11Z)/20:4(5Z,8Z,11Z,14Z)); TG(16:1(9Z)/18:1(11Z)/22:2(13Z,16Z)); TG(16:1(9Z)/18:1(11Z)/22:4(7Z,10Z,13Z,16Z)); TG(16:1(9Z)/18:1(11Z)/22:5(4Z,7Z,10Z,13Z,16Z)); TG(16:1(9Z)/18:1(11Z)/18:3(9Z,12Z,15Z)); TG(16:1(9Z)/18:1(11Z)/18:4(6Z,9Z,12Z,15Z)); TG(16:1(9Z)/18:1(11Z)/20:4(8Z,11Z,14Z,17Z)); TG(16:1(9Z)/18:1(11Z)/20:5(5Z,8Z,11Z,14Z,17Z)); TG(16:1(9Z)/18:1(11Z)/22:5(7Z,10Z,13Z,16Z,19Z)); TG(16:1(9Z)/18:1(11Z)/22:6(4Z,7Z,10Z,13Z,16Z,19Z)); TG(16:1(9Z)/18:1(11Z)/O-18:0); TG(16:1(9Z)/18:1(9Z)/16:1(9Z)); TG(16:1(9Z)/18:1(9Z)/18:1(11Z)); TG(16:1(9Z)/18:1(9Z)/20:3(5Z,8Z,11Z)); TG(16:1(9Z)/18:1(9Z)/22:1(13Z)); TG(16:1(9Z)/18:1(9Z)/24:1(15Z)); TG(16:1(9Z)/18:1(9Z)/18:3(6Z,9Z,12Z)); TG(16:1(9Z)/18:1(9Z)/20:2n6); TG(16:1(9Z)/18:1(9Z)/20:3n6); TG(16:1(9Z)/18:1(9Z)/22:2(13Z,16Z)); TG(16:1(9Z)/18:1(9Z)/22:4(7Z,10Z,13Z,16Z)); TG(16:1(9Z)/18:1(9Z)/22:5(4Z,7Z,10Z,13Z,16Z)); TG(16:1(9Z)/18:1(9Z)/18:3(9Z,12Z,15Z)); TG(16:1(9Z)/18:1(9Z)/18:4(6Z,9Z,12Z,15Z)); TG(16:1(9Z)/18:1(9Z)/20:4(8Z,11Z,14Z,17Z)); TG(16:1(9Z)/18:1(9Z)/20:5(5Z,8Z,11Z,14Z,17Z)); TG(16:1(9Z)/18:1(9Z)/22:5(7Z,10Z,13Z,16Z,19Z)); TG(16:1(9Z)/18:1(9Z)/22:6(4Z,7Z,10Z,13Z,16Z,19Z)); TG(16:1(9Z)/18:1(9Z)/O-18:0); TG(16:1(9Z)/20:1(11Z)/16:1(9Z)); TG(16:1(9Z)/20:1(11Z)/18:1(11Z)); TG(16:1(9Z)/20:1(11Z)/18:1(9Z)); TG(16:1(9Z)/20:1(11Z)/20:3(5Z,8Z,11Z)); TG(16:1(9Z)/20:1(11Z)/22:1(13Z)); TG(16:1(9Z)/20:1(11Z)/24:1(15Z)); TG(16:1(9Z)/20:1(11Z)/18:2(9Z,12Z)); TG(16:1(9Z)/20:1(11Z)/18:3(6Z,9Z,12Z)); TG(16:1(9Z)/20:1(11Z)/20:2n6); TG(16:1(9Z)/20:1(11Z)/20:3n6); TG(16:1(9Z)/20:1(11Z)/22:2(13Z,16Z)); TG(16:1(9Z)/20:1(11Z)/22:4(7Z,10Z,13Z,16Z)); TG(16:1(9Z)/20:1(11Z)/22:5(4Z,7Z,10Z,13Z,16Z)); TG(16:1(9Z)/20:1(11Z)/18:3(9Z,12Z,15Z)); TG(16:1(9Z)/20:1(11Z)/18:4(6Z,9Z,12Z,15Z)); TG(16:1(9Z)/20:1(11Z)/20:4(8Z,11Z,14Z,17Z)); TG(16:1(9Z)/20:1(11Z)/20:5(5Z,8Z,11Z,14Z,17Z)); TG(16:1(9Z)/20:1(11Z)/22:5(7Z,10Z,13Z,16Z,19Z)); TG(16:1(9Z)/20:1(11Z)/22:6(4Z,7Z,10Z,13Z,16Z,19Z)); TG(16:1(9Z)/20:1(11Z)/O-18:0); TG(16:1(9Z)/20:3(5Z,8Z,11Z)/16:1(9Z)); TG(16:1(9Z)/20:3(5Z,8Z,11Z)/18:1(11Z)); TG(16:1(9Z)/20:3(5Z,8Z,11Z)/18:1(9Z)); TG(16:1(9Z)/20:3(5Z,8Z,11Z)/20:1(11Z)); TG(16:1(9Z)/20:3(5Z,8Z,11Z)/20:3(5Z,8Z,11Z)); TG(16:1(9Z)/20:3(5Z,8Z,11Z)/22:1(13Z)); TG(16:1(9Z)/20:3(5Z,8Z,11Z)/24:1(15Z)); TG(16:1(9Z)/20:3(5Z,8Z,11Z)/18:2(9Z,12Z)); TG(16:1(9Z)/20:3(5Z,8Z,11Z)/18:3(6Z,9Z,12Z)); TG(16:1(9Z)/20:3(5Z,8Z,11Z)/20:2n6); TG(16:1(9Z)/20:3(5Z,8Z,11Z)/20:3n6); TG(16:1(9Z)/20:3(5Z,8Z,11Z)/20:4(5Z,8Z,11Z,14Z)); TG(16:1(9Z)/20:3(5Z,8Z,11Z)/22:2(13Z,16Z)); TG(16:1(9Z)/20:3(5Z,8Z,11Z)/22:4(7Z,10Z,13Z,16Z)); TG(16:1(9Z)/20:3(5Z,8Z,11Z)/22:5(4Z,7Z,10Z,13Z,16Z)); TG(16:1(9Z)/20:3(5Z,8Z,11Z)/18:3(9Z,12Z,15Z)); TG(16:1(9Z)/20:3(5Z,8Z,11Z)/18:4(6Z,9Z,12Z,15Z)); TG(16:1(9Z)/20:3(5Z,8Z,11Z)/20:4(8Z,11Z,14Z,17Z)); TG(16:1(9Z)/20:3(5Z,8Z,11Z)/20:5(5Z,8Z,11Z,14Z,17Z)); TG(16:1(9Z)/20:3(5Z,8Z,11Z)/22:5(7Z,10Z,13Z,16Z,19Z)); TG(16:1(9Z)/20:3(5Z,8Z,11Z)/22:6(4Z,7Z,10Z,13Z,16Z,19Z)); TG(16:1(9Z)/20:3(5Z,8Z,11Z)/O-18:0); TG(16:1(9Z)/22:1(13Z)/16:1(9Z)); TG(16:1(9Z)/22:1(13Z)/18:1(11Z)); TG(16:1(9Z)/22:1(13Z)/18:1(9Z)); TG(16:1(9Z)/22:1(13Z)/20:1(11Z)); TG(16:1(9Z)/22:1(13Z)/20:3(5Z,8Z,11Z)); TG(16:1(9Z)/22:1(13Z)/22:1(13Z)); TG(16:1(9Z)/22:1(13Z)/24:1(15Z)); TG(16:1(9Z)/22:1(13Z)/18:2(9Z,12Z)); TG(16:1(9Z)/22:1(13Z)/18:3(6Z,9Z,12Z)); TG(16:1(9Z)/22:1(13Z)/20:2n6); TG(16:1(9Z)/22:1(13Z)/20:3n6); TG(16:1(9Z)/22:1(13Z)/20:4(5Z,8Z,11Z,14Z)); TG(16:1(9Z)/22:1(13Z)/22:2(13Z,16Z)); TG(16:1(9Z)/22:1(13Z)/22:4(7Z,10Z,13Z,16Z)); TG(16:1(9Z)/22:1(13Z)/22:5(4Z,7Z,10Z,13Z,16Z)); TG(16:1(9Z)/22:1(13Z)/18:3(9Z,12Z,15Z)); TG(16:1(9Z)/22:1(13Z)/18:4(6Z,9Z,12Z,15Z)); TG(16:1(9Z)/22:1(13Z)/20:4(8Z,11Z,14Z,17Z)); TG(16:1(9Z)/22:1(13Z)/20:5(5Z,8Z,11Z,14Z,17Z)); TG(16:1(9Z)/22:1(13Z)/22:5(7Z,10Z,13Z,16Z,19Z)); TG(16:1(9Z)/22:1(13Z)/22:6(4Z,7Z,10Z,13Z,16Z,19Z)); TG(16:1(9Z)/22:1(13Z)/O-18:0); TG(16:1(9Z)/24:1(15Z)/16:1(9Z)); TG(16:1(9Z)/24:1(15Z)/18:1(11Z)); TG(16:1(9Z)/24:1(15Z)/18:1(9Z)); TG(16:1(9Z)/24:1(15Z)/20:1(11Z)); TG(16:1(9Z)/24:1(15Z)/20:3(5Z,8Z,11Z)); TG(16:1(9Z)/24:1(15Z)/22:1(13Z)); TG(16:1(9Z)/24:1(15Z)/24:1(15Z)); TG(16:1(9Z)/24:1(15Z)/18:2(9Z,12Z)); TG(16:1(9Z)/24:1(15Z)/18:3(6Z,9Z,12Z)); TG(16:1(9Z)/24:1(15Z)/20:2n6); TG(16:1(9Z)/24:1(15Z)/20:3n6); TG(16:1(9Z)/24:1(15Z)/20:4(5Z,8Z,11Z,14Z)); TG(16:1(9Z)/24:1(15Z)/22:2(13Z,16Z)); TG(16:1(9Z)/24:1(15Z)/22:4(7Z,10Z,13Z,16Z)); TG(16:1(9Z)/24:1(15Z)/22:5(4Z,7Z,10Z,13Z,16Z)); TG(16:1(9Z)/24:1(15Z)/18:3(9Z,12Z,15Z)); TG(16:1(9Z)/24:1(15Z)/18:4(6Z,9Z,12Z,15Z)); TG(16:1(9Z)/24:1(15Z)/20:4(8Z,11Z,14Z,17Z)); TG(16:1(9Z)/24:1(15Z)/20:5(5Z,8Z,11Z,14Z,17Z)); TG(16:1(9Z)/24:1(15Z)/22:5(7Z,10Z,13Z,16Z,19Z)); TG(16:1(9Z)/24:1(15Z)/22:6(4Z,7Z,10Z,13Z,16Z,19Z)); TG(16:1(9Z)/24:1(15Z)/O-18:0); TG(16:1(9Z)/18:2(9Z,12Z)/16:1(9Z)); TG(16:1(9Z)/18:2(9Z,12Z)/18:1(11Z)); TG(16:1(9Z)/18:2(9Z,12Z)/18:1(9Z)); TG(16:1(9Z)/18:2(9Z,12Z)/20:3(5Z,8Z,11Z)); TG(16:1(9Z)/18:2(9Z,12Z)/22:1(13Z)); TG(16:1(9Z)/18:2(9Z,12Z)/24:1(15Z)); TG(16:1(9Z)/18:2(9Z,12Z)/18:3(6Z,9Z,12Z)); TG(16:1(9Z)/18:2(9Z,12Z)/20:2n6); TG(16:1(9Z)/18:2(9Z,12Z)/20:3n6); TG(16:1(9Z)/18:2(9Z,12Z)/22:2(13Z,16Z)); TG(16:1(9Z)/18:2(9Z,12Z)/22:4(7Z,10Z,13Z,16Z)); TG(16:1(9Z)/18:2(9Z,12Z)/22:5(4Z,7Z,10Z,13Z,16Z)); TG(16:1(9Z)/18:2(9Z,12Z)/18:3(9Z,12Z,15Z)); TG(16:1(9Z)/18:2(9Z,12Z)/18:4(6Z,9Z,12Z,15Z)); TG(16:1(9Z)/18:2(9Z,12Z)/20:4(8Z,11Z,14Z,17Z)); TG(16:1(9Z)/18:2(9Z,12Z)/20:5(5Z,8Z,11Z,14Z,17Z)); TG(16:1(9Z)/18:2(9Z,12Z)/22:5(7Z,10Z,13Z,16Z,19Z)); TG(16:1(9Z)/18:2(9Z,12Z)/22:6(4Z,7Z,10Z,13Z,16Z,19Z)); TG(16:1(9Z)/18:2(9Z,12Z)/O-18:0); TG(16:1(9Z)/18:3(6Z,9Z,12Z)/16:1(9Z)); TG(16:1(9Z)/18:3(6Z,9Z,12Z)/18:1(11Z)); TG(16:1(9Z)/18:3(6Z,9Z,12Z)/18:1(9Z)); TG(16:1(9Z)/18:3(6Z,9Z,12Z)/20:1(11Z)); TG(16:1(9Z)/18:3(6Z,9Z,12Z)/20:3(5Z,8Z,11Z)); TG(16:1(9Z)/18:3(6Z,9Z,12Z)/22:1(13Z)); TG(16:1(9Z)/18:3(6Z,9Z,12Z)/24:1(15Z)); TG(16:1(9Z)/18:3(6Z,9Z,12Z)/18:2(9Z,12Z)); TG(16:1(9Z)/18:3(6Z,9Z,12Z)/18:3(6Z,9Z,12Z)); TG(16:1(9Z)/18:3(6Z,9Z,12Z)/20:2n6); TG(16:1(9Z)/18:3(6Z,9Z,12Z)/20:3n6); TG(16:1(9Z)/18:3(6Z,9Z,12Z)/20:4(5Z,8Z,11Z,14Z)); TG(16:1(9Z)/18:3(6Z,9Z,12Z)/22:2(13Z,16Z)); TG(16:1(9Z)/18:3(6Z,9Z,12Z)/22:4(7Z,10Z,13Z,16Z)); TG(16:1(9Z)/18:3(6Z,9Z,12Z)/22:5(4Z,7Z,10Z,13Z,16Z)); TG(16:1(9Z)/18:3(6Z,9Z,12Z)/18:3(9Z,12Z,15Z)); TG(16:1(9Z)/18:3(6Z,9Z,12Z)/18:4(6Z,9Z,12Z,15Z)); TG(16:1(9Z)/18:3(6Z,9Z,12Z)/20:4(8Z,11Z,14Z,17Z)); TG(16:1(9Z)/18:3(6Z,9Z,12Z)/20:5(5Z,8Z,11Z,14Z,17Z)); TG(16:1(9Z)/18:3(6Z,9Z,12Z)/22:5(7Z,10Z,13Z,16Z,19Z)); TG(16:1(9Z)/18:3(6Z,9Z,12Z)/22:6(4Z,7Z,10Z,13Z,16Z,19Z)); TG(16:1(9Z)/18:3(6Z,9Z,12Z)/O-18:0); TG(16:1(9Z)/20:2n6/16:1(9Z)); TG(16:1(9Z)/20:2n6/18:1(11Z)); TG(16:1(9Z)/20:2n6/18:1(9Z)); TG(16:1(9Z)/20:2n6/20:1(11Z)); TG(16:1(9Z)/20:2n6/20:3(5Z,8Z,11Z)); TG(16:1(9Z)/20:2n6/22:1(13Z)); TG(16:1(9Z)/20:2n6/24:1(15Z)); TG(16:1(9Z)/20:2n6/18:2(9Z,12Z)); TG(16:1(9Z)/20:2n6/18:3(6Z,9Z,12Z)); TG(16:1(9Z)/20:2n6/20:2n6); TG(16:1(9Z)/20:2n6/20:3n6); TG(16:1(9Z)/20:2n6/20:4(5Z,8Z,11Z,14Z)); TG(16:1(9Z)/20:2n6/22:2(13Z,16Z)); TG(16:1(9Z)/20:2n6/22:4(7Z,10Z,13Z,16Z)); TG(16:1(9Z)/20:2n6/22:5(4Z,7Z,10Z,13Z,16Z)); TG(16:1(9Z)/20:2n6/18:3(9Z,12Z,15Z)); TG(16:1(9Z)/20:2n6/18:4(6Z,9Z,12Z,15Z)); TG(16:1(9Z)/20:2n6/20:4(8Z,11Z,14Z,17Z)); TG(16:1(9Z)/20:2n6/20:5(5Z,8Z,11Z,14Z,17Z)); TG(16:1(9Z)/20:2n6/22:5(7Z,10Z,13Z,16Z,19Z)); TG(16:1(9Z)/20:2n6/22:6(4Z,7Z,10Z,13Z,16Z,19Z)); TG(16:1(9Z)/20:2n6/O-18:0); TG(16:1(9Z)/20:3n6/16:1(9Z)); TG(16:1(9Z)/20:3n6/18:1(11Z)); TG(16:1(9Z)/20:3n6/18:1(9Z)); TG(16:1(9Z)/20:3n6/20:1(11Z)); TG(16:1(9Z)/20:3n6/20:3(5Z,8Z,11Z)); TG(16:1(9Z)/20:3n6/22:1(13Z)); TG(16:1(9Z)/20:3n6/24:1(15Z)); TG(16:1(9Z)/20:3n6/18:2(9Z,12Z)); TG(16:1(9Z)/20:3n6/18:3(6Z,9Z,12Z)); TG(16:1(9Z)/20:3n6/20:2n6); TG(16:1(9Z)/20:3n6/20:3n6); TG(16:1(9Z)/20:3n6/20:4(5Z,8Z,11Z,14Z)); TG(16:1(9Z)/20:3n6/22:2(13Z,16Z)); TG(16:1(9Z)/20:3n6/22:4(7Z,10Z,13Z,16Z)); TG(16:1(9Z)/20:3n6/22:5(4Z,7Z,10Z,13Z,16Z)); TG(16:1(9Z)/20:3n6/18:3(9Z,12Z,15Z)); TG(16:1(9Z)/20:3n6/18:4(6Z,9Z,12Z,15Z)); TG(16:1(9Z)/20:3n6/20:4(8Z,11Z,14Z,17Z)); TG(16:1(9Z)/20:3n6/20:5(5Z,8Z,11Z,14Z,17Z)); TG(16:1(9Z)/20:3n6/22:5(7Z,10Z,13Z,16Z,19Z)); TG(16:1(9Z)/20:3n6/22:6(4Z,7Z,10Z,13Z,16Z,19Z)); TG(16:1(9Z)/20:3n6/O-18:0); TG(16:1(9Z)/20:4(5Z,8Z,11Z,14Z)/16:1(9Z)); TG(16:1(9Z)/20:4(5Z,8Z,11Z,14Z)/18:1(11Z)); TG(16:1(9Z)/20:4(5Z,8Z,11Z,14Z)/18:1(9Z)); TG(16:1(9Z)/20:4(5Z,8Z,11Z,14Z)/20:1(11Z)); TG(16:1(9Z)/20:4(5Z,8Z,11Z,14Z)/20:3(5Z,8Z,11Z)); TG(16:1(9Z)/20:4(5Z,8Z,11Z,14Z)/22:1(13Z)); TG(16:1(9Z)/20:4(5Z,8Z,11Z,14Z)/24:1(15Z)); TG(16:1(9Z)/20:4(5Z,8Z,11Z,14Z)/18:2(9Z,12Z)); TG(16:1(9Z)/20:4(5Z,8Z,11Z,14Z)/18:3(6Z,9Z,12Z)); TG(16:1(9Z)/20:4(5Z,8Z,11Z,14Z)/20:2n6); TG(16:1(9Z)/20:4(5Z,8Z,11Z,14Z)/20:3n6); TG(16:1(9Z)/20:4(5Z,8Z,11Z,14Z)/22:2(13Z,16Z)); TG(16:1(9Z)/20:4(5Z,8Z,11Z,14Z)/22:4(7Z,10Z,13Z,16Z)); TG(16:1(9Z)/20:4(5Z,8Z,11Z,14Z)/22:5(4Z,7Z,10Z,13Z,16Z)); TG(16:1(9Z)/20:4(5Z,8Z,11Z,14Z)/18:3(9Z,12Z,15Z)); TG(16:1(9Z)/20:4(5Z,8Z,11Z,14Z)/18:4(6Z,9Z,12Z,15Z)); TG(16:1(9Z)/20:4(5Z,8Z,11Z,14Z)/20:4(8Z,11Z,14Z,17Z)); TG(16:1(9Z)/20:4(5Z,8Z,11Z,14Z)/20:5(5Z,8Z,11Z,14Z,17Z)); TG(16:1(9Z)/20:4(5Z,8Z,11Z,14Z)/22:5(7Z,10Z,13Z,16Z,19Z)); TG(16:1(9Z)/20:4(5Z,8Z,11Z,14Z)/22:6(4Z,7Z,10Z,13Z,16Z,19Z)); TG(16:1(9Z)/20:4(5Z,8Z,11Z,14Z)/O-18:0); TG(16:1(9Z)/22:2(13Z,16Z)/16:1(9Z)); TG(16:1(9Z)/22:2(13Z,16Z)/18:1(11Z)); TG(16:1(9Z)/22:2(13Z,16Z)/18:1(9Z)); TG(16:1(9Z)/22:2(13Z,16Z)/20:1(11Z)); TG(16:1(9Z)/22:2(13Z,16Z)/20:3(5Z,8Z,11Z)); TG(16:1(9Z)/22:2(13Z,16Z)/22:1(13Z)); TG(16:1(9Z)/22:2(13Z,16Z)/24:1(15Z)); TG(16:1(9Z)/22:2(13Z,16Z)/18:2(9Z,12Z)); TG(16:1(9Z)/22:2(13Z,16Z)/18:3(6Z,9Z,12Z)); TG(16:1(9Z)/22:2(13Z,16Z)/20:2n6); TG(16:1(9Z)/22:2(13Z,16Z)/20:3n6); TG(16:1(9Z)/22:2(13Z,16Z)/20:4(5Z,8Z,11Z,14Z)); TG(16:1(9Z)/22:2(13Z,16Z)/22:2(13Z,16Z))